Flavonoid, isoflavonoid, and polyphenol metabolism in Salmonella enterica subsp enterica serovar Agona str 48 E 08
Subsystem of AGORA2 Salmonella enterica subsp enterica serovar Agona str 48 E 08, a genome-scale metabolic model of Salmonella enterica subsp enterica serovar Agona str 48 E 08, version 2.01. It holds 22 reactions and 21 genes.

- S-Adenosyl-L-methionine + zymosterol <-> S-Adenosyl-L-homocysteine + Fecosterol + H+ in the cytosol. S-Adenosyl-L-methionine:zymosterol C-methyltransferase, encoded by WP_000816247.1 or SA48_RS10800.
- S-Adenosyl-L-methionine + Bergaptol <-> S-Adenosyl-L-homocysteine + Bergapten + H+ in the cytosol. S-Adenosyl-L-methionine:bergaptol O-methyltransferase, encoded by WP_006493488.1.
- S-Adenosyl-L-methionine + Cycloartenol <-> 24-Methylenecycloartanol + S-Adenosyl-L-homocysteine + H+ in the cytosol. S-Adenosyl-L-methionine: Cycloartenol Methyltransferase, encoded by WP_000816247.1 or SA48_RS10800.
- Protein N6,N6-dimethyl-L-lysine + S-Adenosyl-L-methionine <-> Protein N6,N6,N6-trimethyl-L-lysine + S-Adenosyl-L-homocysteine in the cytosol. S-Adenosyl-L-methionine:cytochrome-c-L-lysine N6-methyltransferase, encoded by SA48_RS19355.
- S-Adenosyl-L-methionine + Calmodulin L-lysine <-> S-Adenosyl-L-homocysteine + Calmodulin N6-methyl-L-lysine + H+ in the cytosol. S-Adenosyl-L-methionine:calmodulin-L-lysine N6-methyltransferase, encoded by SA48_RS19355.
- 16-Methoxy-2,3-dihydro-3-hydroxytabersonine + S-Adenosyl-L-methionine <-> S-Adenosyl-L-homocysteine + Deacetoxyvindoline + H+ in the cytosol. S-adenosyl-L-methionine:16-methoxy-2,3-dihydro-3-hydroxytabersonine N-methyltransferase, encoded by SA48_RS24350 or WP_000805486.1.
- S-Adenosyl-L-methionine + Apigenin <-> Acacetin + S-Adenosyl-L-homocysteine + H+ in the cytosol. S-Adenosyl-L-methionine:5,7,4-trihydroxyflavone 4-O-methyltransferase, encoded by SA48_RS12605 or WP_000098879.1.
- Caffeoyl-CoA + Pelargonidin 3,5-di-beta-D-glucoside <-> CoA + H+ + Pelargonidin 3-glucoside 5-caffeoylglucoside in the cytosol. hydroxycinnamoyl-CoA:anthocyanidin 3,5-diglucoside 5-O-glucoside-6-O-hydroxycinnamoyltransferase, encoded by SA48_RS25390.
- Caffeoyl-CoA + Delphinidin 3,5-diglucoside <-> CoA + Delphinidin 3-glucoside 5-caffoyl-glucoside + H+ in the cytosol. hydroxycinnamoyl-CoA:anthocyanidin 3,5-diglucoside 5-O-glucoside-6-O-hydroxycinnamoyltransferase, encoded by SA48_RS25390.
- 4-coumaroyl-CoA(4-) + Pelargonidin 3,5-di-beta-D-glucoside <-> Pelargonidin 3-O-beta-D-glucoside 5-O-(6-coumaroyl-beta-D-glucoside) + CoA in the cytosol. hydroxycinnamoyl-CoA:anthocyanidin 3,5-diglucoside 5-O-glucoside-6-O-hydroxycinnamoyltransferase, encoded by SA48_RS25390.
- 4-coumaroyl-CoA(4-) + Delphinidin 3,5-diglucoside <-> Delphinidin 3-O-beta-D-glucoside 5-O-(6-coumaroyl-beta-D-glucoside) + CoA in the cytosol. hydroxycinnamoyl-CoA:anthocyanidin 3,5-diglucoside 5-O-glucoside-6-O-hydroxycinnamoyltransferase, encoded by SA48_RS25390.
- Caffeoyl-CoA + Cyanin <-> Cyanidin 3-glucoside 5-caffeoylglucoside + CoA + H+ in the cytosol. hydroxycinnamoyl-CoA:anthocyanidin 3,5-diglucoside 5-O-glucoside-6-O-hydroxycinnamoyltransferase, encoded by SA48_RS25390.
- 4-coumaroyl-CoA(4-) + Cyanin <-> Cyanidin 3-O-beta-D-glucoside 5-O-(6-coumaroyl-beta-D-glucoside) + CoA in the cytosol. hydroxycinnamoyl-CoA:anthocyanidin 3,5-diglucoside 5-O-glucoside-6-O-hydroxycinnamoyltransferase, encoded by SA48_RS25390.
- Kievitone hydrate <-> H2O + Kievitone in the cytosol. Kievitone-hydrate hydro-lyase, encoded by SA48_RS16670.
- 4-Methylumbelliferyl acetate + H2O <-> Acetate + H+ + Hymecromone in the cytosol. 4-Methylumbelliferyl-acetate acylhydrolase, encoded by SA48_RS09045 or WP_000801780.1.
- anthranilate + Malonyl-CoA <-> CoA + N-Malonylanthranilate in the cytosol. Malonyl-CoA:anthranilate N-malonyltransferase, encoded by SA48_RS27250 or WP_001186676.1.
- NAD+ + (R)-Mandelate <-> Benzoylformate + H+ + NADH in the cytosol. (R)-mandelate:NAD+ 2-oxidoreductase, encoded by SA48_RS15155 or WP_001289141.1 or WP_000799940.1.
- O2 + Quercetin <-> 2-Protocatechoylphloroglucinolcarboxylate + carbon monoxide in the cytosol. quercetin:oxygen 2,3-oxidoreductase (decyclizing), encoded by WP_000639780.1 or WP_000809966.1.
- H2O + NAD+ + (R)-(+)-Citronellal <-> Citronellate + 2 H+ + NADH in the cytosol. (R)-(+)-Citronellal:NAD+ Oxidoreductase, encoded by WP_000799940.1 or SA48_RS15155 or WP_001289141.1.
- H2O + NAD+ + (S)-3,7-Dimethyloct-6-enal <-> Citronellate + 2 H+ + NADH in the cytosol. (S)-(-)-Citronellal:NAD+ Oxidoreductase, encoded by WP_000799940.1 or SA48_RS15155 or WP_001289141.1.
- Violaxanthin <-> Neoxanthin in the cytosol. violaxanthin-neoxanthin isomerase (epoxide-opening), encoded by SA48_RS26995 or SA48_RS19795.
- 9-cis-Neoxanthin <-> 9-cis-Violaxanthin in the cytosol. violaxanthin-neoxanthin isomerase (epoxide-opening), encoded by SA48_RS26995 or SA48_RS19795.